B_producta (DriesClose/Validation-PaRMMoSaHN): fatty acid biosynthesis initiation (type I)
Organism: an organism or community that the file does not name
35 reactions and 13 genes.

- ATP + H2CO3 + Acetyl-CoA → Phosphate + H+ + ADP + Malonyl-CoA in the cytosol. Acetyl-CoA:carbon-dioxide ligase (ADP-forming) (EC 6.4.1.2), encoded by OCPOBL_03350 or OCPOBL_06145.
- Malonyl-CoA + ACP → CoA + Malonyl-acyl-carrierprotein- in the cytosol. Malonyl-CoA:[acyl-carrier-protein] S-malonyltransferase (EC 2.3.1.39), encoded by OCPOBL_03320 or OCPOBL_08960 or OCPOBL_15085 or OCPOBL_27065.
- H+ + Octanoyl-ACP + Malonyl-acyl-carrierprotein- → CO2 + 3-oxodecanoyl-acp + ACP in the cytosol. Octanoyl-[acyl-carrier protein]:malonyl-[acyl-carrier-protein] C-acyltransferase (decarboxylating) (EC 2.3.1.179, 2.3.1.41), encoded by OCPOBL_03330 or OCPOBL_12785 or OCPOBL_15085 or OCPOBL_27065.
- H+ + NADPH + 3-oxodecanoyl-acp → NADP + (R)-3-Hydroxydecanoyl-[acyl-carrier protein] in the cytosol. (3R)-3-Hydroxydecanoyl-[acyl-carrier-protein]:NADP+ oxidoreductase (EC 2.3.1.86), encoded by OCPOBL_15085 or OCPOBL_15240 or OCPOBL_21570 or OCPOBL_27065.
- (R)-3-Hydroxydecanoyl-[acyl-carrier protein] ⇌ H2O + (2E)-Decenoyl-[acp] in the cytosol. (3R)-3-Hydroxybutanoyl-[acyl-carrier-protein] hydro-lyase (EC 2.3.1.86), encoded by OCPOBL_03340 or OCPOBL_15085 or OCPOBL_27065.
- H+ + NADH + (2E)-Decenoyl-[acp] → NAD + Decanoyl-ACP in the cytosol. Decanoyl-[acyl-carrier protein]:malonyl-CoA C-acyltransferase(decarboxylating, oxoacyl- and enoyl-reducing) (EC 1.3.1.9), encoded by OCPOBL_12825 or OCPOBL_15085 or OCPOBL_27065.
- H+ + Decanoyl-ACP + Malonyl-acyl-carrierprotein- → CO2 + 3-oxododecanoyl-acp + ACP in the cytosol. Decanoyl-[acyl-carrier protein]:malonyl-[acyl-carrier-protein] C-acyltransferase (decarboxylating) (EC 2.3.1.179, 2.3.1.41), encoded by OCPOBL_03330 or OCPOBL_12785 or OCPOBL_15085 or OCPOBL_27065.
- NADP + D-3-Hydroxydodecanoyl-[acp] ⇌ H+ + NADPH + 3-oxododecanoyl-acp in the cytosol. (3R)-3-Hydroxydodecanoyl-[acyl-carrier-protein]:NADP+ oxidoreductase (EC 2.3.1.86), encoded by OCPOBL_15085 or OCPOBL_15240 or OCPOBL_21570 or OCPOBL_27065.
- Acetyl-CoA + ACP ⇌ CoA + Acetyl-ACP in the cytosol. acetyl-CoA:[acyl-carrier-protein] S-acetyltransferase (EC 2.3.1.38), encoded by OCPOBL_06040.
- H+ + Malonyl-acyl-carrierprotein- + Acetyl-ACP → CO2 + Acetoacetyl-ACP + ACP in the cytosol. Acyl-[acyl-carrier-protein]:malonyl-[acyl-carrier-protein] C-acyltransferase (decarboxylating) (EC 2.3.1.179, 2.3.1.41), encoded by OCPOBL_03330 or OCPOBL_12785 or OCPOBL_15085 or OCPOBL_27065.
- NADP + (R)-3-Hydroxybutanoyl-[acyl-carrier protein] ⇌ H+ + NADPH + Acetoacetyl-ACP in the cytosol. (3R)-3-Hydroxybutanoyl-[acyl-carrier protein]:NADP+ oxidoreductase (EC 2.3.1.86), encoded by OCPOBL_15085 or OCPOBL_15240 or OCPOBL_21570 or OCPOBL_27065.
- H+ + NADPH + (2E)-Decenoyl-[acp] → NADP + Decanoyl-ACP in the cytosol. Decanoyl-[acyl-carrier protein]:malonyl-CoA C-acyltransferase(decarboxylating, oxoacyl- and enoyl-reducing and thioester-hydrolysing) (EC 2.3.1.86, 2.3.1.85), encoded by OCPOBL_15085 or OCPOBL_27065.
- H+ + Myristoyl-ACP + Malonyl-acyl-carrierprotein- → CO2 + 3-oxohexadecanoyl-acp + ACP in the cytosol. Tetradecanoyl-[acyl-carrier protein]:malonyl-[acyl-carrier-protein] C-acyltransferase (decarboxylating) (EC 2.3.1.179, 2.3.1.41), encoded by OCPOBL_03330 or OCPOBL_12785 or OCPOBL_15085 or OCPOBL_27065.
- NADP + R-3-hydroxypalmitoyl-acyl-carrierprotein- ⇌ H+ + NADPH + 3-oxohexadecanoyl-acp in the cytosol. (3R)-3-Hydroxypalmitoyl-[acyl-carrier-protein]:NADP+ oxidoreductase (EC 2.3.1.86), encoded by OCPOBL_15085 or OCPOBL_15240 or OCPOBL_21570 or OCPOBL_27065.
- H+ + Dodecanoyl-ACP + Malonyl-acyl-carrierprotein- → CO2 + 3-oxotetradecanoyl-acp + ACP in the cytosol. dodecanoyl-[acyl-carrier-protein]:malonyl-[acyl-carrier-protein] C-acyltransferase (decarboxylating) (EC 2.3.1.179, 2.3.1.41), encoded by OCPOBL_03330 or OCPOBL_12785 or OCPOBL_15085 or OCPOBL_27065.
- NADP + HMA ⇌ H+ + NADPH + 3-oxotetradecanoyl-acp in the cytosol. (3R)-3-Hydroxytetradecanoyl-[acyl-carrier-protein]:NADP+ oxidoreductase (EC 2.3.1.86), encoded by OCPOBL_15085 or OCPOBL_15240 or OCPOBL_21570 or OCPOBL_27065.
- H+ + Butyryl-ACP + Malonyl-acyl-carrierprotein- → CO2 + 3-Oxohexanoyl-[acp] + ACP in the cytosol. butyryl-[acyl-carrier protein]:malonyl-[acyl-carrier-protein] C-acyltransferase (decarboxylating) (EC 2.3.1.179, 2.3.1.41), encoded by OCPOBL_03330 or OCPOBL_12785 or OCPOBL_15085 or OCPOBL_27065.
- NADP + D-3-Hydroxyhexanoyl-[acp] ⇌ H+ + NADPH + 3-Oxohexanoyl-[acp] in the cytosol. (3R)-3-Hydroxyhexanoyl-[acyl-carrier-protein]:NADP+ oxidoreductase (EC 2.3.1.86), encoded by OCPOBL_15085 or OCPOBL_15240 or OCPOBL_21570 or OCPOBL_27065.
- H+ + Hexanoyl-ACP + Malonyl-acyl-carrierprotein- → CO2 + 3-oxooctanoyl-acp + ACP in the cytosol. hexanoyl-[acyl-carrier protein]:malonyl-[acyl-carrier-protein] C-acyltransferase (decarboxylating) (EC 2.3.1.179, 2.3.1.41), encoded by OCPOBL_03330 or OCPOBL_12785 or OCPOBL_15085 or OCPOBL_27065.
- NADP + (R)-3-Hydroxyoctanoyl-[acyl-carrier protein] ⇌ H+ + NADPH + 3-oxooctanoyl-acp in the cytosol. (3R)-3-Hydroxyoctanoyl-[acyl-carrier-protein]:NADP+ oxidoreductase (EC 2.3.1.86), encoded by OCPOBL_15085 or OCPOBL_15240 or OCPOBL_21570 or OCPOBL_27065.
- H+ + NADH + But-2-enoyl-[acyl-carrier protein] → NAD + Butyryl-ACP in the cytosol. Butyryl-[acyl-carrier protein]:malonyl-CoA C-acyltransferase(decarboxylating, oxoacyl- and enoyl-reducing) (EC 1.3.1.9), encoded by OCPOBL_12825 or OCPOBL_15085 or OCPOBL_27065.
- H+ + NADH + (2E)-Dodecenoyl-[acp] → NAD + Dodecanoyl-ACP in the cytosol. Dodecanoyl-[acyl-carrier protein]:malonyl-CoA C-acyltransferase(decarboxylating, oxoacyl- and enoyl-reducing) (EC 1.3.1.9), encoded by OCPOBL_12825 or OCPOBL_15085 or OCPOBL_27065.
- D-3-Hydroxyhexanoyl-[acp] ⇌ H2O + (2E)-Hexenoyl-[acp] in the cytosol. (3R)-3-Hydroxybutanoyl-[acyl-carrier-protein] hydro-lyase (EC 2.3.1.86), encoded by OCPOBL_03340 or OCPOBL_15085 or OCPOBL_27065.
- H+ + NADH + (2E)-Hexenoyl-[acp] → NAD + Hexanoyl-ACP in the cytosol. Hexanoyl-[acyl-carrier protein]:malonyl-CoA C-acyltransferase(decarboxylating, oxoacyl- and enoyl-reducing) (EC 1.3.1.9), encoded by OCPOBL_12825 or OCPOBL_15085 or OCPOBL_27065.
- H+ + NADPH + (2E)-Hexenoyl-[acp] → NADP + Hexanoyl-ACP in the cytosol. Hexanoyl-[acyl-carrier protein]:oxoacyl- and enoyl-reducing and thioester-hydrolysing) (EC 2.3.1.86, 2.3.1.85), encoded by OCPOBL_15085 or OCPOBL_27065.
- R-3-hydroxypalmitoyl-acyl-carrierprotein- ⇌ H2O + (2E)-Hexadecenoyl-[acp] in the cytosol. (3R)-3-Hydroxypalmitoyl-[acyl-carrier-protein] hydro-lyase (EC 2.3.1.86), encoded by OCPOBL_03340 or OCPOBL_15085 or OCPOBL_27065.
- H+ + NADH + (2E)-Hexadecenoyl-[acp] → NAD + hexadecanoyl-acp in the cytosol. Hexadecanoyl-[acyl-carrier protein]:malonyl-CoA C-acyltransferase(decarboxylating, oxoacyl- and enoyl-reducing) (EC 1.3.1.9), encoded by OCPOBL_12825 or OCPOBL_15085 or OCPOBL_27065.
- H+ + NADPH + (2E)-Hexadecenoyl-[acp] → NADP + hexadecanoyl-acp in the cytosol. Hexadecanoyl-[acyl-carrier protein:malonyl-CoA C-acyltransferase(decarboxylating, oxoacyl- and enoyl-reducing and thioester-hydrolysing) (EC 2.3.1.86, 2.3.1.85), encoded by OCPOBL_15085 or OCPOBL_27065.
- (R)-3-Hydroxyoctanoyl-[acyl-carrier protein] → H2O + (2E)-Octenoyl-[acp] in the cytosol. (3R)-3-Hydroxybutanoyl-[acyl-carrier-protein] hydro-lyase (EC 2.3.1.86), encoded by OCPOBL_03340 or OCPOBL_15085 or OCPOBL_27065.
- H+ + NADH + (2E)-Octenoyl-[acp] → NAD + Octanoyl-ACP in the cytosol. Octanoyl-[acyl-carrier protein]:malonyl-CoA C-acyltransferase(decarboxylating, oxoacyl- and enoyl-reducing) (EC 1.3.1.9), encoded by OCPOBL_12825 or OCPOBL_15085 or OCPOBL_27065.
- H+ + NADPH + (2E)-Octenoyl-[acp] → NADP + Octanoyl-ACP in the cytosol. Octanoyl-[acyl-carrier protein]:malonyl-CoA C-acyltransferase(decarboxylating, oxoacyl- and enoyl-reducing and thioester-hydrolysing) (EC 2.3.1.86, 2.3.1.85), encoded by OCPOBL_15085 or OCPOBL_27065.
- HMA ⇌ H2O + (2E)-Tetradecenoyl-[acp] in the cytosol. (3R)-3-Hydroxypalmitoyl-[acyl-carrier-protein] hydro-lyase (EC 2.3.1.86), encoded by OCPOBL_03340 or OCPOBL_15085 or OCPOBL_27065.
- H+ + NADH + (2E)-Tetradecenoyl-[acp] → NAD + Myristoyl-ACP in the cytosol. Tetradecanoyl-[acyl-carrier protein]:malonyl-CoA C-acyltransferase(decarboxylating, oxoacyl- and enoyl-reducing) (EC 1.3.1.9), encoded by OCPOBL_12825 or OCPOBL_15085 or OCPOBL_27065.
- H+ + NADPH + (2E)-Tetradecenoyl-[acp] → NADP + Myristoyl-ACP in the cytosol. Tetradecanoyl-[acyl-carrier protein]:malonyl-CoA C-acyltransferase(decarboxylating, oxoacyl- and enoyl-reducing and thioester-hydrolysing) (EC 2.3.1.86, 2.3.1.85), encoded by OCPOBL_15085 or OCPOBL_27065.
- H+ + NADPH + (2E)-Dodecenoyl-[acp] → NADP + Dodecanoyl-ACP in the cytosol. Dodecanoyl-[acyl-carrier protein]: malonyl-CoA C-acyltransferase(decarboxylating, oxoacyl- and enoyl-reducing and thioester-hydrolysing) (EC 2.3.1.86, 2.3.1.85), encoded by OCPOBL_15085 or OCPOBL_27065.

Genes: OCPOBL_03350, OCPOBL_06145, OCPOBL_12825, OCPOBL_15085, OCPOBL_27065, OCPOBL_03340, OCPOBL_15240, OCPOBL_21570, OCPOBL_03330, OCPOBL_12785, OCPOBL_06040, OCPOBL_03320, OCPOBL_08960